# Cardiolipin Biosynthesis CL(11:0/17:0/i-19:0/i-22:0) (SMP0259466)

Organism: Mus musculus
Category: Metabolite Pathway / Metabolic

## Description
Cardiolipin (CL) is an important component of the inner mitochondrial membrane where it constitutes about 20% of the total lipid composition. It is essential for the optimal function of numerous enzymes that are involved in mitochondrial energy metabolism (Wikipedia). Cardiolipin biosynthesis occurs mainly in the mitochondria, but there also exists an alternative synthesis route for CDP-diacylglycerol that takes place in the endoplasmic reticulum. This second route may supplement this pathway. All membrane-localized enzymes are coloured dark green in the image. First, dihydroxyacetone phosphate (or glycerone phosphate) from glycolysis is used by the cytosolic enzyme glycerol-3-phosphate dehydrogenase [NAD(+)] to synthesize sn-glycerol 3-phosphate. Second, the mitochondrial outer membrane enzyme glycerol-3-phosphate acyltransferase esterifies an acyl-group to the sn-1 position of sn-glycerol 3-phosphate to form 1-acyl-sn-glycerol 3-phosphate (lysophosphatidic acid or LPA). Third, the enzyme 1-acyl-sn-glycerol-3-phosphate acyltransferase converts LPA into phosphatidic acid (PA or 1,2-diacyl-sn-glycerol 3-phosphate) by esterifying an acyl-group to the sn-2 position of the glycerol backbone. PA is then transferred to the inner mitochondrial membrane to continue cardiolipin synthesis. Fourth, magnesium-dependent phosphatidate cytidylyltransferase catalyzes the conversion of PA into CDP-diacylglycerol. Fifth, CDP-diacylglycerol--glycerol-3-phosphate 3-phosphatidyltransferase synthesizes phosphatidylglycerophosphate (PGP). Sixth, phosphatidylglycerophosphatase and protein-tyrosine phosphatase dephosphorylates PGP to form phosphatidylglycerol (PG). Last, cardiolipin synthase catalyzes the synthesis of cardiolipin by transferring a phosphatidyl group from a second CDP-diacylglycerol to PG. It requires a divalent metal cation cofactor.

## Reactions among these elements
1. Dihydroxyacetone phosphate + NADH => Glycerol 3-phosphate + NAD; catalysed by Glycerol-3-phosphate dehydrogenase [NAD(+)], cytoplasmic (Gpd1)

## Proteins
Glycerol-3-phosphate dehydrogenase [NAD(+)], cytoplasmic (Gpd1, P13707); Glycerol-3-phosphate dehydrogenase [NAD(+)], cytoplasmic (Gpd1, Q5DTS5); 1-Acyl-sn-glycerol-3-phosphate acyltransferase epsilon (Agpat5, Q9D1E8); 1-acyl-sn-glycerol-3-phosphate acyltransferase epsilon (Agpat5, Q8CGN6); Phosphatidate cytidylyltransferase 2 (Cds2, Q99L43); Phosphatidate cytidylyltransferase 2 (Cds2, Q6NSU1); CDP-diacylglycerol--glycerol-3-phosphate 3-phosphatidyltransferase, mitochondrial (Pgs1, Q8BHF7); CDP-diacylglycerol--glycerol-3-phosphate 3-phosphatidyltransferase, mitochondrial (Pgs1, Q8R4R7); Phosphatidylglycerophosphatase and protein-tyrosine phosphatase 1 (Ptpmt1, Q66GT5); Phosphatidylglycerophosphatase and protein-tyrosine phosphatase 1 (Ptpmt1, Q9D622); Glycerol-3-phosphate acyltransferase; Cardiolipin synthase

## Genes in the diagram
Gpam, Crls1

## Metabolites
CDP-DG(i-19:0/i-22:0); Coenzyme A; Cytidine monophosphate; Cytidine triphosphate; Dihydroxyacetone phosphate; Glycerol 3-phosphate; Heptadecanoyl-CoA; Hydrogen Ion; NAD; NADH; PG(16:0/16:0); Phosphate; Pyrophosphate; Undecanoyl-CoA; Water

## References
PMID 3027100, PMID 3755721, PMID 3015943, PMID 1721057, PMID 16682971, PMID 16141072